Metabolic pathways - Pochonia chlamydosporia (part 3 of 10)
KEGG pathway pchm01100
Organism: Pochonia chlamydosporia (Eukaryotes > Fungi > Ascomycetes > Sordariomycetes)
Genes are placed on KEGG's reference pathway by orthology. The organism may not use every step.
Only part of this genome's gene assignments is listed here.

Adenine ribonucleotide biosynthesis, IMP => ADP,ATP (module M00049, complete in this genome)
Step 4: ADP <=> ATP. ATP + NDP <=> ADP + Nucleoside triphosphate (R00331, EC 2.7.4.6). Catalysed by nucleoside-diphosphate kinase: VFPPC_13988.

Formaldehyde assimilation, xylulose monophosphate pathway (module M00344, complete in this genome)
Step 1: Formaldehyde <=> Glycerone. D-Xylulose 5-phosphate + Formaldehyde <=> D-Glyceraldehyde 3-phosphate + Glycerone (R01440, EC 2.2.1.3). Catalysed by dihydroxyacetone synthase: VFPPC_05404.
Step 2: Glycerone <=> Glycerone phosphate. ATP + Glycerone <=> ADP + Glycerone phosphate (R01011, EC 2.7.1.29). Catalysed by triose/dihydroxyacetone kinase / FAD-AMP lyase (cyclizing): VFPPC_03185, VFPPC_05893, VFPPC_08304, VFPPC_08312.
Step 3: Glycerone phosphate <=> D-Fructose 1,6-bisphosphate. Reaction R01068 (VFPPC_05083, VFPPC_05459, VFPPC_08314), as in step 4 of module M00001.
Step 4: D-Fructose 1,6-bisphosphate <=> D-Fructose 6-phosphate. Reaction R00762 (VFPPC_01646), as in step 8 of module M00003.

Assimilatory sulfate reduction, sulfate => H2S (module M00176, complete in this genome)
Step 1: Sulfate <=> Adenylyl sulfate. ATP + Sulfate <=> Diphosphate + Adenylyl sulfate (R00529, EC 2.7.7.4). Catalysed by sulfate adenylyltransferase: VFPPC_04607.
Step 2: Adenylyl sulfate <=> 3'-Phosphoadenylyl sulfate. ATP + Adenylyl sulfate <=> ADP + 3'-Phosphoadenylyl sulfate (R00509, EC 2.7.1.25). Catalysed by adenylylsulfate kinase: VFPPC_05510.
Step 3: 3'-Phosphoadenylyl sulfate <=> Sulfite. Thioredoxin + 3'-Phosphoadenylyl sulfate <=> Thioredoxin disulfide + Sulfite + Adenosine 3',5'-bisphosphate (R02021, EC 1.8.4.8). Catalysed by phosphoadenosine phosphosulfate reductase: VFPPC_08625.
Step 4: Sulfite <=> Hydrogen sulfide. Hydrogen sulfide + 3 NADP+ + 3 H2O <=> Sulfite + 3 NADPH + 3 H+ (R00858, EC 1.8.1.2). Catalysed by sulfite reductase (NADPH) flavoprotein alpha-component: VFPPC_01403; sulfite reductase (NADPH) hemoprotein beta-component: VFPPC_07126.

Glycine cleavage system (module M00621, complete in this genome)
Step 1: Glycine + Lipoylprotein <=> [Protein]-S8-aminomethyldihydrolipoyllysine + CO2 (R03425, EC 1.4.4.2). Catalysed by glycine cleavage system P protein (glycine dehydrogenase): VFPPC_08725.
Step 2: [Protein]-S8-aminomethyldihydrolipoyllysine + Tetrahydrofolate <=> Dihydrolipoylprotein + 5,10-Methylenetetrahydrofolate + Ammonia (R04125, EC 2.1.2.10). Catalysed by glycine cleavage system T protein (aminomethyltransferase): VFPPC_00688.
Step 3: Dihydrolipoylprotein <=> Lipoylprotein. Dihydrolipoylprotein + NAD+ <=> Lipoylprotein + NADH + H+ (R03815, EC 1.8.1.4). Catalysed by dihydrolipoyl dehydrogenase: VFPPC_08178.
Step 4: From the substrate of step 2: Glycine + Tetrahydrofolate <=> Ammonia + 5,10-Methylenetetrahydrofolate. Glycine + Tetrahydrofolate + NAD+ <=> 5,10-Methylenetetrahydrofolate + Ammonia + CO2 + NADH + H+ (R01221, EC 1.4.1.27). Catalysed by glycine cleavage system P protein (glycine dehydrogenase): VFPPC_08725; dihydrolipoyl dehydrogenase: VFPPC_08178; glycine cleavage system T protein (aminomethyltransferase): VFPPC_00688.

Galactose degradation, Leloir pathway, galactose => alpha-D-glucose-1P (module M00632, complete in this genome)
Step 1: D-Galactose <=> alpha-D-Galactose (R10619, EC 5.1.3.3). Catalysed by aldose 1-epimerase: VFPPC_01857, VFPPC_14332.
Step 2: alpha-D-Galactose <=> alpha-D-Galactose 1-phosphate. ATP + alpha-D-Galactose <=> ADP + alpha-D-Galactose 1-phosphate (R01092, EC 2.7.1.6). Catalysed by galactokinase: VFPPC_05435.
Step 3: alpha-D-Galactose 1-phosphate + UDP-glucose <=> UDP-alpha-D-galactose + D-Glucose 1-phosphate. UDP-glucose + alpha-D-Galactose 1-phosphate <=> D-Glucose 1-phosphate + UDP-alpha-D-galactose (R00955, EC 2.7.7.12). Catalysed by UDPglucose--hexose-1-phosphate uridylyltransferase: VFPPC_07642.
Step 4: UDP-alpha-D-galactose <=> UDP-glucose. UDP-glucose <=> UDP-alpha-D-galactose (R00291, EC 5.1.3.2). Catalysed by UDP-glucose 4-epimerase: VFPPC_07581, VFPPC_10870.

Assimilatory nitrate reduction, nitrate => ammonia (module M00531, complete in this genome)
Step 1: Nitrate <=> Nitrite. Nitrite + NAD+ + H2O <=> Nitrate + NADH + H+ (R00794, EC 1.7.1.1, 1.7.1.2). Catalysed by nitrate reductase (NAD(P)H): VFPPC_03535, VFPPC_04406, VFPPC_06382. Alternatively: Nitrite + NADP+ + H2O <=> Nitrate + NADPH + H+ (R00796, EC 1.7.1.2, 1.7.1.3). Catalysed by nitrate reductase (NAD(P)H): VFPPC_03535, VFPPC_04406, VFPPC_06382.
Step 2: Nitrite <=> Ammonia. Ammonia + 3 NAD+ + 2 H2O <=> Nitrite + 3 NADH + 3 H+ (R00787, EC 1.7.1.4). Catalysed by nitrite reductase (NAD(P)H): VFPPC_13090. Alternatively: Ammonia + 3 NADP+ + 2 H2O <=> Nitrite + 3 NADPH + 3 H+ (R00789, EC 1.7.1.4). Catalysed by nitrite reductase (NAD(P)H): VFPPC_13090.

Leucine biosynthesis, 2-oxoisovalerate => 2-oxoisocaproate (module M00432, complete in this genome)
Step 1: 3-Methyl-2-oxobutanoic acid + Acetyl-CoA <=> alpha-Isopropylmalate. alpha-Isopropylmalate + CoA <=> Acetyl-CoA + 3-Methyl-2-oxobutanoic acid + H2O (R01213, EC 2.3.3.13). Catalysed by 2-isopropylmalate synthase: VFPPC_11433, VFPPC_17805.
Step 2: alpha-Isopropylmalate => (2R,3S)-3-Isopropylmalate. alpha-Isopropylmalate <=> 2-Isopropylmaleate + H2O (R03968, EC 4.2.1.33). Catalysed by 3-isopropylmalate dehydratase: VFPPC_03922. Then: (2R,3S)-3-Isopropylmalate <=> 2-Isopropylmaleate + H2O (R04001, EC 4.2.1.33). Catalysed by 3-isopropylmalate dehydratase: VFPPC_03922.
Step 3: (2R,3S)-3-Isopropylmalate <=> 4-Methyl-2-oxopentanoate. (2R,3S)-3-Isopropylmalate + NAD+ <=> (2S)-2-Isopropyl-3-oxosuccinate + NADH + H+ (R04426, EC 1.1.1.85). Catalysed by 3-isopropylmalate dehydrogenase: VFPPC_02609, VFPPC_04831. Then: 4-Methyl-2-oxopentanoate + CO2 <=> (2S)-2-Isopropyl-3-oxosuccinate (R01652). Non-enzymatic.

Fatty acid biosynthesis, initiation (module M00082, complete in this genome)
Step 1: Acetyl-CoA <=> Malonyl-CoA. ATP + Acetyl-CoA + HCO3- <=> ADP + Orthophosphate + Malonyl-CoA (R00742, EC 6.4.1.2). Catalysed by acetyl-CoA carboxylase / biotin carboxylase 1: VFPPC_02234.
Step 2: Malonyl-CoA <=> Malonyl-[acyl-carrier protein]. Malonyl-CoA + Acyl-carrier protein <=> CoA + Malonyl-[acyl-carrier protein] (R01626, EC 2.3.1.86). Catalysed by fatty acid synthase subunit beta, fungi type: VFPPC_03576.
Step 3: From the substrate of step 1: Acetyl-CoA <=> Acetyl-[acyl-carrier protein]. Acetyl-CoA + Acyl-carrier protein <=> CoA + Acetyl-[acyl-carrier protein] (R01624, EC 2.3.1.86). Catalysed by fatty acid synthase subunit beta, fungi type: VFPPC_03576.
Step 4: Acetyl-[acyl-carrier protein] + Malonyl-[acyl-carrier protein] <=> Acetoacetyl-[acp]. Reaction R04355 (VFPPC_03577, VFPPC_02695), as in step 1 of module M00083.

Triacylglycerol biosynthesis (module M00089, complete in this genome)
Step 1: sn-Glycerol 3-phosphate <=> 1-Acyl-sn-glycerol 3-phosphate. sn-Glycerol 3-phosphate + Acyl-CoA <=> 1-Acyl-sn-glycerol 3-phosphate + CoA (R00851, EC 2.3.1.15). Catalysed by glycerol-3-phosphate O-acyltransferase / dihydroxyacetone phosphate acyltransferase: VFPPC_01514.
Step 2: 1-Acyl-sn-glycerol 3-phosphate <=> Phosphatidate. Phosphatidate + CoA <=> 1-Acyl-sn-glycerol 3-phosphate + Acyl-CoA (R02241, EC 2.3.1.51). Catalysed by lysophosphatidate acyltransferase: VFPPC_02652; lysophospholipid acyltransferase: VFPPC_07084; TAG lipase / steryl ester hydrolase / phospholipase A2 / LPA acyltransferase: VFPPC_09714; 1-acylglycerol-3-phosphate O-acyltransferase: VFPPC_14321.
Step 3: Phosphatidate <=> 1,2-Diacyl-sn-glycerol. Phosphatidate + H2O <=> 1,2-Diacyl-sn-glycerol + Orthophosphate (R02239, EC 3.1.3.4). Catalysed by phosphatidate phosphatase LPIN: VFPPC_08416.
Step 4: 1,2-Diacyl-sn-glycerol <=> Triacylglycerol. Triacylglycerol + CoA <=> 1,2-Diacyl-sn-glycerol + Acyl-CoA (R02251, EC 2.3.1.20). Catalysed by diacylglycerol O-acyltransferase 1: VFPPC_02583.

UDP-GlcNAc biosynthesis, eukaryotes, Fru-6P => UDP-GlcNAc (module M00892, complete in this genome)
Step 1: D-Fructose 6-phosphate <=> D-Glucosamine 6-phosphate. L-Glutamine + D-Fructose 6-phosphate <=> L-Glutamate + D-Glucosamine 6-phosphate (R00768, EC 2.6.1.16). Catalysed by glutamine---fructose-6-phosphate transaminase (isomerizing): VFPPC_09155.
Step 2: D-Glucosamine 6-phosphate <=> N-Acetyl-D-glucosamine 6-phosphate. Acetyl-CoA + D-Glucosamine 6-phosphate <=> CoA + N-Acetyl-D-glucosamine 6-phosphate (R02058, EC 2.3.1.4). Catalysed by glucosamine-phosphate N-acetyltransferase: VFPPC_06688, VFPPC_15711.
Step 3: N-Acetyl-D-glucosamine 6-phosphate <=> N-Acetyl-alpha-D-glucosamine 1-phosphate (R08193, EC 5.4.2.3). Catalysed by phosphoacetylglucosamine mutase: VFPPC_00672.
Step 4: N-Acetyl-alpha-D-glucosamine 1-phosphate <=> UDP-N-acetyl-alpha-D-glucosamine. UTP + N-Acetyl-alpha-D-glucosamine 1-phosphate <=> Diphosphate + UDP-N-acetyl-alpha-D-glucosamine (R00416, EC 2.7.7.23). Catalysed by UDP-N-acetylglucosamine/UDP-N-acetylgalactosamine diphosphorylase: VFPPC_08411.

Phenylalanine biosynthesis, chorismate => phenylpyruvate => phenylalanine (module M00024, complete in this genome)
Step 1: Chorismate <=> Prephenate (R01715, EC 5.4.99.5). Catalysed by chorismate mutase: VFPPC_03855.
Step 2: Prephenate <=> Phenylpyruvate. Prephenate <=> Phenylpyruvate + H2O + CO2 (R01373, EC 4.2.1.51). Catalysed by prephenate dehydratase: VFPPC_04416.
Step 3: Phenylpyruvate <=> L-Phenylalanine. L-Phenylalanine + 2-Oxoglutarate <=> Phenylpyruvate + L-Glutamate (R00694, EC 2.6.1.1, 2.6.1.5, 2.6.1.57, 2.6.1.9). Catalysed by histidinol-phosphate aminotransferase: VFPPC_09026, VFPPC_10348; aromatic amino acid aminotransferase I / 2-aminoadipate transaminase: VFPPC_16183; aspartate aminotransferase, cytoplasmic: VFPPC_05231; aspartate aminotransferase, mitochondrial: VFPPC_01086; bifunctional aspartate aminotransferase and glutamate/aspartate-prephenate aminotransferase: VFPPC_10485.

C10-C20 isoprenoid biosynthesis, non-plant eukaryotes (module M00367, complete in this genome)
Step 1: Dimethylallyl diphosphate + Isopentenyl diphosphate <=> Geranyl diphosphate. Dimethylallyl diphosphate + Isopentenyl diphosphate <=> Diphosphate + Geranyl diphosphate (R01658, EC 2.5.1.1). Catalysed by farnesyl diphosphate synthase: VFPPC_05904, VFPPC_10232; geranylgeranyl diphosphate synthase, type III: VFPPC_02216, VFPPC_09603.
Step 2: Geranyl diphosphate + Isopentenyl diphosphate <=> trans,trans-Farnesyl diphosphate. Geranyl diphosphate + Isopentenyl diphosphate <=> Diphosphate + trans,trans-Farnesyl diphosphate (R02003, EC 2.5.1.10). Catalysed by farnesyl diphosphate synthase: VFPPC_05904, VFPPC_10232; geranylgeranyl diphosphate synthase, type III: VFPPC_02216, VFPPC_09603.
Step 3: trans,trans-Farnesyl diphosphate + Isopentenyl diphosphate <=> Geranylgeranyl diphosphate. trans,trans-Farnesyl diphosphate + Isopentenyl diphosphate <=> Diphosphate + Geranylgeranyl diphosphate (R02061, EC 2.5.1.29). Catalysed by geranylgeranyl diphosphate synthase, type III: VFPPC_02216, VFPPC_09603.

Proline biosynthesis, glutamate => proline (module M00015, complete in this genome)
Step 1: L-Glutamate <=> L-Glutamyl 5-phosphate. ATP + L-Glutamate <=> ADP + L-Glutamyl 5-phosphate (R00239, EC 2.7.2.11). Catalysed by glutamate 5-kinase: VFPPC_02880.
Step 2: L-Glutamyl 5-phosphate <=> L-Glutamate 5-semialdehyde. L-Glutamate 5-semialdehyde + Orthophosphate + NADP+ <=> L-Glutamyl 5-phosphate + NADPH + H+ (R03313, EC 1.2.1.41). Catalysed by glutamate-5-semialdehyde dehydrogenase: VFPPC_07398.
Step 3: L-Glutamate 5-semialdehyde <=> (S)-1-Pyrroline-5-carboxylate. L-Glutamate 5-semialdehyde <=> (S)-1-Pyrroline-5-carboxylate + H2O (R03314). Non-enzymatic.
Step 4: (S)-1-Pyrroline-5-carboxylate <=> L-Proline. L-Proline + NADP+ <=> (S)-1-Pyrroline-5-carboxylate + NADPH + H+ (R01251, EC 1.5.1.2). Catalysed by pyrroline-5-carboxylate reductase: VFPPC_02722, VFPPC_14817.

Acylglycerol degradation (module M00098, complete in this genome)
Step 1: Triacylglycerol <=> 1,2-Diacyl-sn-glycerol. Triacylglycerol + H2O <=> 1,2-Diacyl-sn-glycerol + Fatty acid (R02250, EC 3.1.1.3). Catalysed by triacylglycerol lipase: VFPPC_12696; TAG lipase / steryl ester hydrolase / phospholipase A2 / LPA acyltransferase: VFPPC_09714; TAG lipase / lysophosphatidylethanolamine acyltransferase: VFPPC_00411; lipase ATG15: VFPPC_07055.
Step 2: 1,2-Diacyl-sn-glycerol <=> 1-Acylglycerol. 1,2-Diacyl-sn-glycerol + H2O <=> 1-Acylglycerol + Fatty acid (R02687, EC 3.1.1.3). Catalysed by triacylglycerol lipase: VFPPC_12696; TAG lipase / steryl ester hydrolase / phospholipase A2 / LPA acyltransferase: VFPPC_09714; TAG lipase / lysophosphatidylethanolamine acyltransferase: VFPPC_00411; lipase ATG15: VFPPC_07055.
Step 3: 1-Acylglycerol <=> Glycerol. 1-Acylglycerol + H2O <=> Glycerol + Fatty acid (R01351, EC 3.1.1.23). Catalysed by acylglycerol lipase: VFPPC_04546; acylglycerol lipase: VFPPC_13925, VFPPC_14795.

UDP-Glc biosynthesis, Glc => UDP-Glc (module M00549, complete in this genome)
Step 1: alpha-D-Glucose <=> alpha-D-Glucose 6-phosphate. Reaction R01786 (VFPPC_01459, VFPPC_08523, VFPPC_10849, VFPPC_14971, VFPPC_15123), as in step 1 of module M00001.
Step 2: alpha-D-Glucose 6-phosphate <=> D-Glucose 1-phosphate. D-Glucose 1-phosphate <=> alpha-D-Glucose 6-phosphate (R00959, EC 5.4.2.2). Catalysed by phosphoglucomutase: VFPPC_15095.
Step 3: D-Glucose 1-phosphate <=> UDP-glucose. UTP + D-Glucose 1-phosphate <=> Diphosphate + UDP-glucose (R00289, EC 2.7.7.9). Catalysed by UTP--glucose-1-phosphate uridylyltransferase: VFPPC_00414.

Phosphatidylcholine (PC) biosynthesis, PE => PC (module M00091, complete in this genome)
Step 1: Phosphatidylethanolamine <=> Phosphatidyl-N-methylethanolamine. S-Adenosyl-L-methionine + Phosphatidylethanolamine <=> S-Adenosyl-L-homocysteine + Phosphatidyl-N-methylethanolamine (R02056, EC 2.1.1.17). Catalysed by phosphatidylethanolamine/phosphatidyl-N-methylethanolamine N-methyltransferase: VFPPC_01464; phosphatidylethanolamine N-methyltransferase: VFPPC_05184.
Step 2: Phosphatidyl-N-methylethanolamine <=> Phosphatidyl-N-dimethylethanolamine. S-Adenosyl-L-methionine + Phosphatidyl-N-methylethanolamine <=> S-Adenosyl-L-homocysteine + Phosphatidyl-N-dimethylethanolamine (R03424, EC 2.1.1.71). Catalysed by phosphatidylethanolamine/phosphatidyl-N-methylethanolamine N-methyltransferase: VFPPC_01464.
Step 3: Phosphatidyl-N-dimethylethanolamine <=> Phosphatidylcholine. S-Adenosyl-L-methionine + Phosphatidyl-N-dimethylethanolamine <=> S-Adenosyl-L-homocysteine + Phosphatidylcholine (R01320, EC 2.1.1.71). Catalysed by phosphatidylethanolamine/phosphatidyl-N-methylethanolamine N-methyltransferase: VFPPC_01464.

Phosphatidylethanolamine (PE) biosynthesis, ethanolamine => PE (module M00092, complete in this genome)
Step 1: Ethanolamine <=> Ethanolamine phosphate. ATP + Ethanolamine <=> ADP + Ethanolamine phosphate (R01468, EC 2.7.1.82). Catalysed by ethanolamine kinase: VFPPC_05532.
Step 2: Ethanolamine phosphate <=> CDP-ethanolamine. CTP + Ethanolamine phosphate <=> Diphosphate + CDP-ethanolamine (R02038, EC 2.7.7.14). Catalysed by ethanolamine-phosphate cytidylyltransferase: VFPPC_09281.
Step 3: CDP-ethanolamine <=> Phosphatidylethanolamine. CDP-ethanolamine + 1,2-Diacyl-sn-glycerol <=> CMP + Phosphatidylethanolamine (R02057, EC 2.7.8.1). Catalysed by ethanolaminephosphotransferase: VFPPC_04753, VFPPC_12306.

Phosphatidylethanolamine (PE) biosynthesis, PA => PS => PE (module M00093, complete in this genome)
Step 1: Phosphatidate <=> CDP-diacylglycerol. CTP + Phosphatidate <=> Diphosphate + CDP-diacylglycerol (R01799, EC 2.7.7.41). Catalysed by phosphatidate cytidylyltransferase: VFPPC_07202.
Step 2: CDP-diacylglycerol <=> Phosphatidylserine. CDP-diacylglycerol + L-Serine <=> CMP + Phosphatidylserine (R01800, EC 2.7.8.8). Catalysed by CDP-diacylglycerol---serine O-phosphatidyltransferase: VFPPC_08152.
Step 3: Phosphatidylserine <=> Phosphatidylethanolamine. Phosphatidylserine <=> Phosphatidylethanolamine + CO2 (R02055, EC 4.1.1.65). Catalysed by phosphatidylserine decarboxylase: VFPPC_00131, VFPPC_04188, VFPPC_04571.

Arginine biosynthesis, ornithine => arginine (module M00844, complete in this genome)
Step 1: Carbamoyl phosphate + L-Ornithine <=> L-Citrulline. Carbamoyl phosphate + L-Ornithine <=> Orthophosphate + L-Citrulline (R01398, EC 2.1.3.3). Catalysed by ornithine carbamoyltransferase: VFPPC_12893.
Step 2: L-Citrulline + L-Aspartate <=> N-(L-Arginino)succinate. ATP + L-Citrulline + L-Aspartate <=> AMP + Diphosphate + N-(L-Arginino)succinate (R01954, EC 6.3.4.5). Catalysed by argininosuccinate synthase: VFPPC_00965, VFPPC_14247.
Step 3: N-(L-Arginino)succinate <=> L-Arginine + Fumarate. N-(L-Arginino)succinate <=> Fumarate + L-Arginine (R01086, EC 4.3.2.1). Catalysed by argininosuccinate lyase: VFPPC_04268, VFPPC_07190.

Glycogen biosynthesis, glucose-1P => glycogen/starch (module M00854, complete in this genome)
Step 1: D-Glucose 1-phosphate <=> UDP-glucose. Reaction R00289 (VFPPC_00414), as in step 3 of module M00549.
Step 2: UDP-glucose <=> Amylose. UDP-glucose + Amylose <=> UDP + Amylose (R00292, EC 2.4.1.11). Catalysed by glycogen synthase: VFPPC_16228; glycogenin: VFPPC_04548.
Step 3: From the substrate of step 1: D-Glucose 1-phosphate <=> ADP-glucose. Reaction R00948.
Step 4: ADP-glucose <=> Amylose. Reaction R02421.
Step 5: Amylose <=> Starch (R02110, EC 2.4.1.18). Catalysed by 1,4-alpha-glucan branching enzyme: VFPPC_03485.

Ergothioneine biosynthesis, fungi, histidine => ergothioneine (module M01061, complete in this genome)
Step 1: L-Histidine <=> Hercynine. L-Histidine + 3 S-Adenosyl-L-methionine + H+ <=> Hercynine + 3 S-Adenosyl-L-homocysteine (R01169, EC 2.1.1.44). Catalysed by L-histidine Nalpha-methyltransferase / hercynylcysteine S-oxide synthase: VFPPC_14279.
Step 2: Hercynine <=> S-(Hercyn-2-yl)-L-cysteine S-oxide. Hercynine + L-Cysteine + Oxygen <=> S-(Hercyn-2-yl)-L-cysteine S-oxide + H2O (R11014, EC 1.21.3.10). Catalysed by L-histidine Nalpha-methyltransferase / hercynylcysteine S-oxide synthase: VFPPC_14279.
Step 3: S-(Hercyn-2-yl)-L-cysteine S-oxide <=> Ergothioneine. S-(Hercyn-2-yl)-L-cysteine S-oxide + Reduced acceptor <=> Ergothioneine + Pyruvate + Ammonia + Acceptor (R11023, EC 4.4.1.36). Catalysed by hercynylcysteine S-oxide lyase: VFPPC_03192.

GDP-Man biosynthesis, Man => GDP-Man (module M01015, complete in this genome)
Step 1: D-Mannose <=> D-Mannose 6-phosphate. ATP + D-Mannose <=> ADP + D-Mannose 6-phosphate (R01326, EC 2.7.1.1). Catalysed by hexokinase: VFPPC_01459, VFPPC_08523, VFPPC_10849, VFPPC_14971, VFPPC_15123.
Step 2: D-Mannose 6-phosphate <=> D-Mannose 1-phosphate (R01818, EC 5.4.2.8). Catalysed by phosphomannomutase: VFPPC_13382.
Step 3: D-Mannose 1-phosphate <=> GDP-mannose. GTP + D-Mannose 1-phosphate <=> Diphosphate + GDP-mannose (R00885, EC 2.7.7.13). Catalysed by mannose-1-phosphate guanylyltransferase: VFPPC_01523, VFPPC_01804; mannose-1-phosphate guanylyltransferase: VFPPC_13928.

Polyamine biosynthesis, arginine => ornithine => putrescine (module M00134, complete in this genome)
Step 1: L-Arginine <=> L-Ornithine. L-Arginine + H2O <=> L-Ornithine + Urea (R00551, EC 3.5.3.1). Catalysed by arginase: VFPPC_04974, VFPPC_06929, VFPPC_17866.
Step 2: L-Ornithine <=> Putrescine. L-Ornithine <=> Putrescine + CO2 (R00670, EC 4.1.1.17). Catalysed by ornithine decarboxylase: VFPPC_06151.

Sphingosine degradation (module M00100, complete in this genome)
Step 1: Sphingosine <=> Sphingosine 1-phosphate. Sphingosine + ATP <=> Sphingosine 1-phosphate + ADP (R01926, EC 2.7.1.91). Catalysed by sphingosine kinase: VFPPC_05461.
Step 2: Sphingosine 1-phosphate <=> Ethanolamine phosphate. Sphingosine 1-phosphate <=> Ethanolamine phosphate + Hexadecenal (R06516, EC 4.1.2.27). Catalysed by sphinganine-1-phosphate aldolase: VFPPC_03397.

Glycogen degradation, glycogen => glucose-6P (module M00855, complete in this genome)
Step 1: Starch <=> D-Glucose 1-phosphate. Starch + Orthophosphate <=> Amylose + D-Glucose 1-phosphate (R02111, EC 2.4.1.1). Catalysed by glycogen phosphorylase: VFPPC_16421; glycogen debranching enzyme: VFPPC_04933.
Step 2: D-Glucose 1-phosphate <=> D-Glucose 6-phosphate (R08639, EC 5.4.2.2). Catalysed by phosphoglucomutase: VFPPC_15095.

Lipoic acid biosynthesis, eukaryotes, octanoyl-ACP => dihydrolipoyl-H (module M00882, complete in this genome)
Step 1: Octanoyl-[acp] <=> [Glycine cleavage system H]-N6-octanoyl-L-lysine. Octanoyl-[acp] + Glycine cleavage system H <=> [Glycine cleavage system H]-N6-octanoyl-L-lysine + Acyl-carrier protein (R12428, EC 2.3.1.181). Catalysed by lipoyl(octanoyl) transferase 2: VFPPC_08572.
Step 2: [Glycine cleavage system H]-N6-octanoyl-L-lysine <=> Dihydrolipoylprotein. [Glycine cleavage system H]-N6-octanoyl-L-lysine + [Fe-S] cluster scaffold protein carrying a [4Fe-4S]2+ cluster + 2 S-Adenosyl-L-methionine + 2 Reduced [2Fe-2S] ferredoxin + 8 H+ <=> Dihydrolipoylprotein + [Fe-S] cluster scaffold protein + 2 Hydrogen sulfide + 4 Fe2+ + 2 L-Methionine + 2 5'-Deoxyadenosine + 2 Oxidized [2Fe-2S] ferredoxin (R12424, EC 2.8.1.8). Catalysed by lipoyl synthase: VFPPC_08648.

UDP-GlcA/GalA biosynthesis, UDP-Glc => UDP-GlcA => UDP-GalA (module M00999, complete in this genome)
Step 1: UDP-glucose <=> UDP-glucuronate. UDP-glucose + H2O + 2 NAD+ <=> UDP-glucuronate + 2 NADH + 2 H+ (R00286, EC 1.1.1.22). Catalysed by UDPglucose 6-dehydrogenase: VFPPC_07195.
Step 2: UDP-glucuronate <=> UDP-D-galacturonate (R01385, EC 5.1.3.6). Catalysed by UDP-glucuronate 4-epimerase: VFPPC_05291.

beta-Oxidation (module M00087, partly present)
Step 1: Palmitoyl-CoA <=> trans-Hexadec-2-enoyl-CoA. Palmitoyl-CoA + FAD <=> trans-Hexadec-2-enoyl-CoA + FADH2 (R01279, EC 1.3.3.6, 1.3.8.7). Catalysed by acyl-CoA oxidase: VFPPC_10801; acyl-CoA dehydrogenase: VFPPC_06079.
Step 2: trans-Hexadec-2-enoyl-CoA <=> (S)-3-Hydroxyhexadecanoyl-CoA. (S)-3-Hydroxyhexadecanoyl-CoA <=> trans-Hexadec-2-enoyl-CoA + H2O (R04738, EC 4.2.1.17). Catalysed by enoyl-CoA hydratase: VFPPC_02740.
Step 3: (S)-3-Hydroxyhexadecanoyl-CoA <=> 3-Oxopalmitoyl-CoA. Reaction R04737.
Step 4: 3-Oxopalmitoyl-CoA <=> Tetradecanoyl-CoA + Acetyl-CoA. Tetradecanoyl-CoA + Acetyl-CoA <=> CoA + 3-Oxopalmitoyl-CoA (R03991, EC 2.3.1.16). Catalysed by acetyl-CoA acyltransferase 1: VFPPC_01285, VFPPC_01585, VFPPC_03174.
Step 5: Tetradecanoyl-CoA <=> trans-Tetradec-2-enoyl-CoA. Tetradecanoyl-CoA + FAD <=> trans-Tetradec-2-enoyl-CoA + FADH2 (R03990, EC 1.3.3.6, 1.3.8.7). Catalysed by acyl-CoA oxidase: VFPPC_10801; acyl-CoA dehydrogenase: VFPPC_06079.
Step 6: trans-Tetradec-2-enoyl-CoA <=> (S)-3-Hydroxytetradecanoyl-CoA. (S)-3-Hydroxytetradecanoyl-CoA <=> trans-Tetradec-2-enoyl-CoA + H2O (R04740, EC 4.2.1.17). Catalysed by enoyl-CoA hydratase: VFPPC_02740.
Step 7: (S)-3-Hydroxytetradecanoyl-CoA <=> 3-Oxotetradecanoyl-CoA. Reaction R04739.
Step 8: 3-Oxotetradecanoyl-CoA <=> Lauroyl-CoA + Acetyl-CoA. Lauroyl-CoA + Acetyl-CoA <=> CoA + 3-Oxotetradecanoyl-CoA (R03858, EC 2.3.1.16). Catalysed by acetyl-CoA acyltransferase 1: VFPPC_01285, VFPPC_01585, VFPPC_03174.
Step 9: Lauroyl-CoA <=> 2-trans-Dodecenoyl-CoA. Lauroyl-CoA + FAD <=> 2-trans-Dodecenoyl-CoA + FADH2 (R03857, EC 1.3.3.6, 1.3.8.7). Catalysed by acyl-CoA oxidase: VFPPC_10801; acyl-CoA dehydrogenase: VFPPC_06079.
Step 10: 2-trans-Dodecenoyl-CoA <=> (S)-3-Hydroxydodecanoyl-CoA. (S)-3-Hydroxydodecanoyl-CoA <=> 2-trans-Dodecenoyl-CoA + H2O (R04170, EC 4.2.1.17). Catalysed by enoyl-CoA hydratase: VFPPC_02740.
Step 11: (S)-3-Hydroxydodecanoyl-CoA <=> 3-Oxododecanoyl-CoA. Reaction R04741.
Step 12: 3-Oxododecanoyl-CoA <=> Decanoyl-CoA + Acetyl-CoA. Decanoyl-CoA + Acetyl-CoA <=> CoA + 3-Oxododecanoyl-CoA (R04742, EC 2.3.1.16). Catalysed by acetyl-CoA acyltransferase 1: VFPPC_01285, VFPPC_01585, VFPPC_03174.
Step 13: Decanoyl-CoA <=> trans-Dec-2-enoyl-CoA. Decanoyl-CoA + FAD <=> trans-Dec-2-enoyl-CoA + FADH2 (R04754, EC 1.3.3.6, 1.3.8.7). Catalysed by acyl-CoA oxidase: VFPPC_10801; acyl-CoA dehydrogenase: VFPPC_06079.
Step 14: trans-Dec-2-enoyl-CoA <=> (S)-Hydroxydecanoyl-CoA. (S)-Hydroxydecanoyl-CoA <=> trans-Dec-2-enoyl-CoA + H2O (R04744, EC 4.2.1.17). Catalysed by enoyl-CoA hydratase: VFPPC_02740.
Step 15: (S)-Hydroxydecanoyl-CoA <=> 3-Oxodecanoyl-CoA. Reaction R04743.
Step 16: 3-Oxodecanoyl-CoA <=> Octanoyl-CoA + Acetyl-CoA. Octanoyl-CoA + Acetyl-CoA <=> CoA + 3-Oxodecanoyl-CoA (R03778, EC 2.3.1.16). Catalysed by acetyl-CoA acyltransferase 1: VFPPC_01285, VFPPC_01585, VFPPC_03174.
Step 17: Octanoyl-CoA <=> trans-Oct-2-enoyl-CoA. Octanoyl-CoA + FAD <=> trans-Oct-2-enoyl-CoA + FADH2 (R03777, EC 1.3.3.6, 1.3.8.7). Catalysed by acyl-CoA oxidase: VFPPC_10801; acyl-CoA dehydrogenase: VFPPC_06079.
Step 18: trans-Oct-2-enoyl-CoA <=> (S)-3-Hydroxyoctanoyl-CoA. (S)-3-Hydroxyoctanoyl-CoA <=> trans-Oct-2-enoyl-CoA + H2O (R04746, EC 4.2.1.17). Catalysed by enoyl-CoA hydratase: VFPPC_02740.
Step 19: (S)-3-Hydroxyoctanoyl-CoA <=> 3-Oxooctanoyl-CoA. Reaction R04745.
Step 20: 3-Oxooctanoyl-CoA <=> Hexanoyl-CoA + Acetyl-CoA. Hexanoyl-CoA + Acetyl-CoA <=> CoA + 3-Oxooctanoyl-CoA (R04747, EC 2.3.1.16). Catalysed by acetyl-CoA acyltransferase 1: VFPPC_01285, VFPPC_01585, VFPPC_03174.
Step 21: Hexanoyl-CoA <=> trans-Hex-2-enoyl-CoA. Hexanoyl-CoA + FAD <=> trans-Hex-2-enoyl-CoA + FADH2 (R04751, EC 1.3.3.6, 1.3.8.5, 1.3.8.7). Catalysed by acyl-CoA oxidase: VFPPC_10801; acyl-CoA dehydrogenase: VFPPC_06079; short-chain 2-methylacyl-CoA dehydrogenase: VFPPC_04993.
Step 22: trans-Hex-2-enoyl-CoA <=> (S)-Hydroxyhexanoyl-CoA. (S)-Hydroxyhexanoyl-CoA <=> trans-Hex-2-enoyl-CoA + H2O (R04749, EC 4.2.1.17). Catalysed by enoyl-CoA hydratase: VFPPC_02740.
Step 23: (S)-Hydroxyhexanoyl-CoA <=> 3-Oxohexanoyl-CoA. Reaction R04748.
Step 24: 3-Oxohexanoyl-CoA <=> Butanoyl-CoA + Acetyl-CoA. Acetyl-CoA + Butanoyl-CoA <=> CoA + 3-Oxohexanoyl-CoA (R01177, EC 2.3.1.16, 2.3.1.9). Catalysed by acetyl-CoA C-acetyltransferase: VFPPC_05244, VFPPC_06218, VFPPC_09682, VFPPC_11635; acetyl-CoA acyltransferase 1: VFPPC_01285, VFPPC_01585, VFPPC_03174.
Step 25: Butanoyl-CoA <=> Crotonoyl-CoA. Butanoyl-CoA + FAD <=> FADH2 + Crotonoyl-CoA (R01175, EC 1.3.3.6, 1.3.8.7). Catalysed by acyl-CoA oxidase: VFPPC_10801; acyl-CoA dehydrogenase: VFPPC_06079; short-chain 2-methylacyl-CoA dehydrogenase: VFPPC_04993.
Step 26: Crotonoyl-CoA <=> (S)-3-Hydroxybutanoyl-CoA. (S)-3-Hydroxybutanoyl-CoA <=> Crotonoyl-CoA + H2O (R03026, EC 4.2.1.17). Catalysed by enoyl-CoA hydratase: VFPPC_02740.
Step 27: (S)-3-Hydroxybutanoyl-CoA <=> Acetoacetyl-CoA. Reaction R01975.
Step 28: Acetoacetyl-CoA <=> Acetyl-CoA. Reaction R00238 (VFPPC_05244, VFPPC_06218, VFPPC_09682, VFPPC_11635, VFPPC_01285, VFPPC_01585, VFPPC_03174), as in step 1 of module M00095.

Ergocalciferol biosynthesis, FPP => ergosterol/ergocalciferol (module M00102, partly present)
Step 1: trans,trans-Farnesyl diphosphate <=> Presqualene diphosphate. 2 trans,trans-Farnesyl diphosphate <=> Diphosphate + Presqualene diphosphate (R00702, EC 2.5.1.21). Catalysed by farnesyl-diphosphate farnesyltransferase: VFPPC_06969, VFPPC_11109.
Step 2: Presqualene diphosphate <=> Squalene. Presqualene diphosphate + NADPH + H+ <=> Diphosphate + Squalene + NADP+ (R02872, EC 2.5.1.21). Catalysed by farnesyl-diphosphate farnesyltransferase: VFPPC_06969, VFPPC_11109.
Step 3: Squalene <=> (S)-2,3-Epoxysqualene. Squalene + Oxygen + [Reduced NADPH---hemoprotein reductase] <=> (S)-2,3-Epoxysqualene + [Oxidized NADPH---hemoprotein reductase] + H2O (R02874, EC 1.14.14.17). Catalysed by squalene monooxygenase: VFPPC_05078.
Step 4: (S)-2,3-Epoxysqualene <=> Lanosterol (R03199, EC 5.4.99.7). Catalysed by lanosterol synthase: VFPPC_03863, VFPPC_14013.
Step 5: Lanosterol <=> 4,4-Dimethyl-5alpha-cholesta-8,14,24-trien-3beta-ol. Lanosterol + 3 [Reduced NADPH---hemoprotein reductase] + 3 Oxygen <=> 4,4-Dimethyl-5alpha-cholesta-8,14,24-trien-3beta-ol + Formate + 3 [Oxidized NADPH---hemoprotein reductase] + 4 H2O (R05640, EC 1.14.14.154). Catalysed by sterol 14alpha-demethylase: VFPPC_00539, VFPPC_17614.
Step 6: 4,4-Dimethyl-5alpha-cholesta-8,14,24-trien-3beta-ol <=> 14-Demethyllanosterol. 14-Demethyllanosterol + NADP+ <=> 4,4-Dimethyl-5alpha-cholesta-8,14,24-trien-3beta-ol + NADPH + H+ (R05639, EC 1.3.1.70). Catalysed by Delta14-sterol reductase: VFPPC_02207, VFPPC_05414.
Step 7: 14-Demethyllanosterol <=> 4alpha-Methylzymosterol-4-carboxylate. 14-Demethyllanosterol + 6 Ferrocytochrome b5 + 3 Oxygen + 6 H+ <=> 4alpha-Methylzymosterol-4-carboxylate + 6 Ferricytochrome b5 + 4 H2O (R07509, EC 1.14.18.9). Catalysed by methylsterol monooxygenase: VFPPC_09042.
Step 8: 4alpha-Methylzymosterol-4-carboxylate <=> 3-Keto-4-methylzymosterol. 4alpha-Methylzymosterol-4-carboxylate + NADP+ <=> 3-Keto-4-methylzymosterol + NADPH + H+ + CO2 (R07494, EC 1.1.1.170). Catalysed by sterol-4alpha-carboxylate 3-dehydrogenase (decarboxylating): VFPPC_06503, VFPPC_06563, VFPPC_09158.
Step 9: 3-Keto-4-methylzymosterol <=> 4alpha-Methylzymosterol. 3-Keto-4-methylzymosterol + NADPH + H+ <=> 4alpha-Methylzymosterol + NADP+ (R07495, EC 1.1.1.270). Catalysed by 3-keto steroid reductase: VFPPC_01571.
Step 10: 4alpha-Methylzymosterol <=> 4alpha-Carboxy-5alpha-cholesta-8,24-dien-3beta-ol. 4alpha-Methylzymosterol + 6 Ferrocytochrome b5 + 3 Oxygen + 6 H+ <=> 4alpha-Carboxy-5alpha-cholesta-8,24-dien-3beta-ol + 6 Ferricytochrome b5 + 4 H2O (R12403, EC 1.14.18.9). Catalysed by methylsterol monooxygenase: VFPPC_09042.
Step 11: 4alpha-Carboxy-5alpha-cholesta-8,24-dien-3beta-ol <=> Zymosterone. 4alpha-Carboxy-5alpha-cholesta-8,24-dien-3beta-ol + NADP+ <=> Zymosterone + NADPH + H+ + CO2 (R12404, EC 1.1.1.170). Catalysed by sterol-4alpha-carboxylate 3-dehydrogenase (decarboxylating): VFPPC_06503, VFPPC_06563, VFPPC_09158.
Step 12: Zymosterone <=> Zymosterol. Zymosterone + NADPH + H+ <=> Zymosterol + NADP+ (R12405, EC 1.1.1.270). Catalysed by 3-keto steroid reductase: VFPPC_01571.
Step 13: Zymosterol <=> Fecosterol. S-Adenosyl-L-methionine + Zymosterol <=> S-Adenosyl-L-homocysteine + Fecosterol (R04427, EC 2.1.1.41). Catalysed by sterol 24-C-methyltransferase: VFPPC_07182, VFPPC_10999.
Step 14: Fecosterol <=> Episterol. Reaction R07497.
Step 15: Episterol <=> 5-Dehydroepisterol. Episterol + 2 Ferrocytochrome b5 + Oxygen + 2 H+ <=> 5-Dehydroepisterol + 2 Ferricytochrome b5 + 2 H2O (R07491, EC 1.14.19.20). Catalysed by Delta7-sterol 5-desaturase: VFPPC_07065, VFPPC_18773.
Step 16: 5-Dehydroepisterol <=> Ergosta-5,7,22,24(28)-tetraen-3beta-ol. 5-Dehydroepisterol + NADPH + H+ + Oxygen <=> Ergosta-5,7,22,24(28)-tetraen-3beta-ol + NADP+ + 2 H2O (R07506, EC 1.14.19.41). Catalysed by sterol 22-desaturase: VFPPC_03546.
Step 17: Ergosta-5,7,22,24(28)-tetraen-3beta-ol <=> Ergosterol. Ergosterol + NADP+ <=> Ergosta-5,7,22,24(28)-tetraen-3beta-ol + NADPH + H+ (R05641, EC 1.3.1.71). Catalysed by Delta24(24(1))-sterol reductase: VFPPC_03148, VFPPC_04032.
Step 18: Ergosterol <=> Vitamin D2. Ergosterol + hn <=> Vitamin D2 (R03677). Non-enzymatic.

N-glycan precursor biosynthesis (module M00055, partly present)
Step 1: Dolichyl phosphate <=> N-Acetyl-D-glucosaminyldiphosphodolichol. UDP-N-acetyl-alpha-D-glucosamine + Dolichyl phosphate <=> UMP + N-Acetyl-D-glucosaminyldiphosphodolichol (R05969, EC 2.7.8.15). Catalysed by UDP-N-acetylglucosamine--dolichyl-phosphate N-acetylglucosaminephosphotransferase: VFPPC_03918.
Step 2: N-Acetyl-D-glucosaminyldiphosphodolichol <=> N,N'-Chitobiosyldiphosphodolichol. UDP-N-acetyl-D-glucosamine + N-Acetyl-D-glucosaminyldiphosphodolichol <=> UDP + N,N'-Chitobiosyldiphosphodolichol (R05970, EC 2.4.1.141). Catalysed by beta-1,4-N-acetylglucosaminyltransferase: VFPPC_07345.
Step 3: N,N'-Chitobiosyldiphosphodolichol <=> (GlcNAc)2 (Man)1 (PP-Dol)1. GDP-D-mannose + N,N'-Chitobiosyldiphosphodolichol <=> GDP + G00003 (R05972, EC 2.4.1.142). Catalysed by beta-1,4-mannosyltransferase: VFPPC_09006.
Step 4: (GlcNAc)2 (Man)1 (PP-Dol)1 <=> (GlcNAc)2 (Man)2 (PP-Dol)1. GDP-D-mannose + G00003 <=> GDP + G00004 (R05973, EC 2.4.1.132). Catalysed by alpha-1,3/alpha-1,6-mannosyltransferase: VFPPC_02331.
Step 5: (GlcNAc)2 (Man)2 (PP-Dol)1 <=> (GlcNAc)2 (Man)3 (PP-Dol)1. GDP-D-mannose + G00004 <=> GDP + G00005 (R06238, EC 2.4.1.257). Catalysed by alpha-1,3/alpha-1,6-mannosyltransferase: VFPPC_02331.
Step 6: (GlcNAc)2 (Man)3 (PP-Dol)1 <=> (GlcNAc)2 (Man)4 (PP-Dol)1. G00005 + GDP-D-mannose <=> G10526 + GDP (R06127, EC 2.4.1.131). Catalysed by alpha-1,2-mannosyltransferase: VFPPC_01052.
Step 7: (GlcNAc)2 (Man)4 (PP-Dol)1 <=> (GlcNAc)2 (Man)5 (PP-Dol)1. G10526 + GDP-D-mannose <=> G00006 + GDP (R06128, EC 2.4.1.131). Catalysed by alpha-1,2-mannosyltransferase: VFPPC_01052.
Step 8: (GlcNAc)2 (Man)5 (PP-Dol)1 <=> (GlcNAc)2 (Man)6 (PP-Dol)1. Dolichyl phosphate D-mannose + G00006 <=> Dolichyl phosphate + G10595 (R06258, EC 2.4.1.258). Catalysed by alpha-1,3-mannosyltransferase: VFPPC_13737.
Step 9: (GlcNAc)2 (Man)6 (PP-Dol)1 <=> (GlcNAc)2 (Man)7 (PP-Dol)1. Dolichyl phosphate D-mannose + G10595 <=> Dolichyl phosphate + G10596 (R06259, EC 2.4.1.259). Catalysed by alpha-1,2-mannosyltransferase: VFPPC_05043.
Step 10: (GlcNAc)2 (Man)7 (PP-Dol)1 <=> (GlcNAc)2 (Man)8 (PP-Dol)1. Dolichyl phosphate D-mannose + G10596 <=> Dolichyl phosphate + G10597 (R06260, EC 2.4.1.260). Catalysed by alpha-1,6-mannosyltransferase: VFPPC_16459.
Step 11: (GlcNAc)2 (Man)8 (PP-Dol)1 <=> (GlcNAc)2 (Man)9 (PP-Dol)1. Dolichyl phosphate D-mannose + G10597 <=> Dolichyl phosphate + G00007 (R06261, EC 2.4.1.261). Catalysed by alpha-1,2-mannosyltransferase: VFPPC_05043.
Step 12: From the substrate of step 1: Dolichyl phosphate <=> Dolichyl beta-D-glucosyl phosphate. UDP-glucose + Dolichyl phosphate <=> UDP + Dolichyl beta-D-glucosyl phosphate (R01005, EC 2.4.1.117). Catalysed by dolichyl-phosphate beta-glucosyltransferase: VFPPC_17658.
